Cardiolipin Biosynthesis CL(20:4(5Z,8Z,11Z,14Z)/16:1(9Z)/16:1(9Z)/16:0) (SMP0316369)

Organism: Mus musculus
Category: Metabolite Pathway / Metabolic

Reactions among these elements
1. Dihydroxyacetone phosphate + NADH => Glycerol 3-phosphate + NAD; enzyme: Glycerol-3-phosphate dehydrogenase [NAD(+)], cytoplasmic (Gpd1)
2. Arachidonyl-CoA + Glycerol 3-phosphate => Coenzyme A + LysoPA(20:4(5Z,8Z,11Z,14Z)/0:0); enzyme: Glycerol-3-phosphate acyltransferase (Gpam)
3. LysoPA(20:4(5Z,8Z,11Z,14Z)/0:0) + Palmitoleyl-CoA => PA(20:4(5Z,8Z,11Z,14Z)/16:1(9Z)) + Coenzyme A; enzyme: 1-Acyl-sn-glycerol-3-phosphate acyltransferase epsilon (Agpat5)
4. Cytidine triphosphate + PA(20:4(5Z,8Z,11Z,14Z)/16:1(9Z)) => Pyrophosphate + CDP-DG(20:4(5Z,8Z,11Z,14Z)/16:1(9Z)); enzyme: Phosphatidate cytidylyltransferase 2 (Cds2)
5. CDP-DG(20:4(5Z,8Z,11Z,14Z)/16:1(9Z)) + Glycerol 3-phosphate => PGP(20:4(5Z,8Z,11Z,14Z)/16:1(9Z)) + Cytidine monophosphate; enzyme: CDP-diacylglycerol--glycerol-3-phosphate 3-phosphatidyltransferase, mitochondrial (Pgs1)

Proteins
Glycerol-3-phosphate dehydrogenase [NAD(+)], cytoplasmic (Gpd1, P13707); Glycerol-3-phosphate dehydrogenase [NAD(+)], cytoplasmic (Gpd1, Q5DTS5); 1-Acyl-sn-glycerol-3-phosphate acyltransferase epsilon (Agpat5, Q9D1E8); 1-acyl-sn-glycerol-3-phosphate acyltransferase epsilon (Agpat5, Q8CGN6); Phosphatidate cytidylyltransferase 2 (Cds2, Q99L43); Phosphatidate cytidylyltransferase 2 (Cds2, Q6NSU1); CDP-diacylglycerol--glycerol-3-phosphate 3-phosphatidyltransferase, mitochondrial (Pgs1, Q8BHF7); CDP-diacylglycerol--glycerol-3-phosphate 3-phosphatidyltransferase, mitochondrial (Pgs1, Q8R4R7); Phosphatidylglycerophosphatase and protein-tyrosine phosphatase 1 (Ptpmt1, Q66GT5); Phosphatidylglycerophosphatase and protein-tyrosine phosphatase 1 (Ptpmt1, Q9D622); Glycerol-3-phosphate acyltransferase; Cardiolipin synthase

Genes in the diagram
Gpam, Crls1

Metabolites
Arachidonyl-CoA; CDP-DG(16:1(9Z)/16:0); CDP-DG(20:4(5Z,8Z,11Z,14Z)/16:1(9Z)); Coenzyme A; Cytidine monophosphate; Cytidine triphosphate; Dihydroxyacetone phosphate; Glycerol 3-phosphate; Hydrogen Ion; LysoPA(20:4(5Z,8Z,11Z,14Z)/0:0); NAD; NADH; PA(20:4(5Z,8Z,11Z,14Z)/16:1(9Z)); Palmitoleyl-CoA; PG(16:0/16:0); PGP(20:4(5Z,8Z,11Z,14Z)/16:1(9Z)); Phosphate; Pyrophosphate; Water

Summary
Cardiolipin (CL) is an important component of the inner mitochondrial membrane where it constitutes about 20% of the total lipid composition. It is essential for the optimal function of numerous enzymes that are involved in mitochondrial energy metabolism (Wikipedia). Cardiolipin biosynthesis occurs mainly in the mitochondria, but there also exists an alternative synthesis route for CDP-diacylglycerol that takes place in the endoplasmic reticulum. This second route may supplement this pathway. All membrane-localized enzymes are coloured dark green in the image. First, dihydroxyacetone phosphate (or glycerone phosphate) from glycolysis is used by the cytosolic enzyme glycerol-3-phosphate dehydrogenase [NAD(+)] to synthesize sn-glycerol 3-phosphate. Second, the mitochondrial outer membrane enzyme glycerol-3-phosphate acyltransferase esterifies an acyl-group to the sn-1 position of sn-glycerol 3-phosphate to form 1-acyl-sn-glycerol 3-phosphate (lysophosphatidic acid or LPA). Third, the enzyme 1-acyl-sn-glycerol-3-phosphate acyltransferase converts LPA into phosphatidic acid (PA or 1,2-diacyl-sn-glycerol 3-phosphate) by esterifying an acyl-group to the sn-2 position of the glycerol backbone. PA is then transferred to the inner mitochondrial membrane to continue cardiolipin synthesis. Fourth, magnesium-dependent phosphatidate cytidylyltransferase catalyzes the conversion of PA into CDP-diacylglycerol. Fifth, CDP-diacylglycerol--glycerol-3-phosphate 3-phosphatidyltransferase synthesizes phosphatidylglycerophosphate (PGP). Sixth, phosphatidylglycerophosphatase and protein-tyrosine phosphatase dephosphorylates PGP to form phosphatidylglycerol (PG). Last, cardiolipin synthase catalyzes the synthesis of cardiolipin by transferring a phosphatidyl group from a second CDP-diacylglycerol to PG. It requires a divalent metal cation cofactor.

References
PMID 3027100, PMID 3755721, PMID 3015943, PMID 1721057, PMID 16682971, PMID 16141072